Saha2011- Genome-scale metabolic network of Zea mays (iRS1563) (LucianaMartins26/DielModels): Pantothenate and CoA biosynthesis
Organism: Zea mays
16 reactions and 14 genes.
The model file names no subsystems; reactions are grouped by the subsystem or pathway that their identifiers have in BiGG, VMH, KEGG or MetaCyc, so a group may be only a fragment of its pathway.

1. pyruvate:pyruvate acetaldehydetransferase (decarboxylating); 2-acetolactate pyruvate-lyase (carboxylating) (R00006_c_Day)
   2 Pyruvate Day → CO2 Day + 2-Acetolactate Day  (cytoplasm Day)
   Genes: LOC100272302 or LOC100216827 or LOC100272302 or LOC100216827 or GRMZM2G015418

2. 2,3-Dihydroxy-3-methylbutanoate:NADP+ oxidoreductase (isomerizing) (R03051_c_Day)
   NADPH Day + H+ Day + 2-Acetolactate Day → NADP+ Day + 2,3-Dihydroxy-3-methylbutanoate Day  (cytoplasm Day)
   Genes: LOC100194128

3. (R)-Pantoate:NADP+ 2-oxidoreductase (R02472_c_Day)
   NADP+ Day + (R)-Pantoate Day ⇌ NADPH Day + H+ Day + 2-Dehydropantoate Day  (cytoplasm Day)
   Genes: LOC100283138

4. Dephospho-CoA nucleotidohydrolase (R03036_c_Day)
   H2O Day + Dephospho-CoA Day ⇌ AMP Day + 2 H+ Day + Pantetheine 4'-phosphate Day  (cytoplasm Day)
   Genes: LOC100382483

5. N-[(R)-4'-Phosphopantothenoyl]-L-cysteine carboxy-lyase (R03269_c_Day)
   H+ Day + (R)-4'-Phosphopantothenoyl-L-cysteine Day → CO2 Day + Pantetheine 4'-phosphate Day  (cytoplasm Day)
   Genes: LOC100273168

6. 5,10-Methylenetetrahydrofolate:3-methyl-2-oxobutanoate hydroxymethyltransferase (R01226_c_Day)
   H2O Day + 3-Methyl-2-oxobutanoic acid Day + 5,10-Methylenetetrahydrofolate Day ⇌ Tetrahydrofolate Day + 2-Dehydropantoate Day  (cytoplasm Day)
   Genes: LOC100279293 and LOC100383593 and GRMZM2G428518 and LOC100279267

7. 2,3-Dihydroxy-3-methylbutanoate hydro-lyase (R01209_c_Day)
   2,3-Dihydroxy-3-methylbutanoate Day → H2O Day + 3-Methyl-2-oxobutanoic acid Day  (cytoplasm Day)
   Genes: LOC100284047

8. ATP:dephospho-CoA 3'-phosphotransferase (R00130_c_Day)
   ATP Day + Dephospho-CoA Day → ADP Day + CoA Day + 2 H+ Day  (cytoplasm Day)
   Genes: LOC100194388 or LOC100273169

9. pyruvate:pyruvate acetaldehydetransferase (decarboxylating); 2-acetolactate pyruvate-lyase (carboxylating) (R00006_c_Night)
   2 Pyruvate Night → CO2 Night + 2-Acetolactate Night  (cytoplasm Night)

10. 2,3-Dihydroxy-3-methylbutanoate:NADP+ oxidoreductase (isomerizing) (R03051_c_Night)
   NADPH Night + H+ Night + 2-Acetolactate Night → NADP+ Night + 2,3-Dihydroxy-3-methylbutanoate Night  (cytoplasm Night)

11. (R)-Pantoate:NADP+ 2-oxidoreductase (R02472_c_Night)
   (R)-Pantoate Night + NADP+ Night ⇌ NADPH Night + H+ Night + 2-Dehydropantoate Night  (cytoplasm Night)

12. Dephospho-CoA nucleotidohydrolase (R03036_c_Night)
   H2O Night + Dephospho-CoA Night ⇌ Pantetheine 4'-phosphate Night + AMP Night + 2 H+ Night  (cytoplasm Night)

13. N-[(R)-4'-Phosphopantothenoyl]-L-cysteine carboxy-lyase (R03269_c_Night)
   (R)-4'-Phosphopantothenoyl-L-cysteine Night + H+ Night → CO2 Night + Pantetheine 4'-phosphate Night  (cytoplasm Night)

14. 5,10-Methylenetetrahydrofolate:3-methyl-2-oxobutanoate hydroxymethyltransferase (R01226_c_Night)
   H2O Night + 3-Methyl-2-oxobutanoic acid Night + 5,10-Methylenetetrahydrofolate Night ⇌ 2-Dehydropantoate Night + Tetrahydrofolate Night  (cytoplasm Night)

15. 2,3-Dihydroxy-3-methylbutanoate hydro-lyase (R01209_c_Night)
   2,3-Dihydroxy-3-methylbutanoate Night → 3-Methyl-2-oxobutanoic acid Night + H2O Night  (cytoplasm Night)

16. ATP:dephospho-CoA 3'-phosphotransferase (R00130_c_Night)
   Dephospho-CoA Night + ATP Night → CoA Night + ADP Night + 2 H+ Night  (cytoplasm Night)

Genes: LOC100272302, LOC100216827, GRMZM2G015418, LOC100194388, LOC100273169, LOC100284047, LOC100279293, LOC100383593, GRMZM2G428518, LOC100279267, LOC100283138, LOC100382483, LOC100194128, LOC100273168